AGORA2 Streptococcus pneumoniae GA04672: Folate metabolism
Organism: Streptococcus pneumoniae GA04672
23 reactions and 17 genes.

- chorismate + L-glutamine → 4-amino-4-deoxychorismate + L-glutamate in the cytosol. 4-amino-4-deoxychorismate synthase (EC 2.6.1.85), encoded by 1069627.3.1812_21.peg or 1069627.3.624_22.peg.
- 4-amino-4-deoxychorismate → 4-Aminobenzoate + H+ + Pyruvate in the cytosol. 4-aminobenzoate synthase (EC 4.1.3.38), encoded by 1069627.3.624_22.peg.
- 2-Amino-4-hydroxy-6-hydroxymethyl-7,8-dihydropteridine + 4-Aminobenzoate → Dihydropteroate + H2O in the cytosol. dihydropteroate synthase (EC 2.5.1.15), encoded by CN26_RS04875.
- ATP + Dihydropteroate + L-glutamate → ADP + 7,8-Dihydrofolate + H+ + phosphate in the cytosol. dihydrofolate synthase (EC 6.3.2.12), encoded by 1069627.3.203_11_19.peg or 1069627.3.297_11_19.peg.
- 7,8-Dihydrofolate + NADP+ ⇌ Folate + NADPH in the cytosol. dihydrofolate reductase (EC 1.5.1.3), encoded by CN26_RS10590.
- 7,8-Dihydrofolate + H+ + NADPH ⇌ NADP+ + 5,6,7,8-Tetrahydrofolate in the cytosol. Dihydrofolate Reductase (EC 1.5.1.3), encoded by 1069627.3.1559_12.peg.
- ATP + L-glutamate + 5,6,7,8-Tetrahydrofolate → ADP + H+ + phosphate + Tetrahydrofolyl-[Glu](2) in the cytosol. TetrahydrofolateL-glutamate gamma-ligase (ADP-forming) (EC 6.3.2.17), encoded by 1069627.3.203_11_19.peg or 1069627.3.297_11_19.peg.
- ATP + Formate + 5,6,7,8-Tetrahydrofolate → 10-Formyltetrahydrofolate + ADP + phosphate in the cytosol. Formate-Tetrahydrofolate Ligase (EC 6.3.2.17), encoded by CN26_RS08840.
- 10-Formyltetrahydrofolate + ATP + 4 L-glutamate → 10-formyltetrahydrofolate-[Glu](5) + ADP + 3 H2O + H+ + phosphate in the cytosol. Folylpolyglutamate Synthetase (10Fthf) (EC 6.3.2.17), encoded by (CN26_RS04880 or CN26_RS04430) and (CN26_RS04430 or CN26_RS04880).
- H2O + 5,10-Methenyltetrahydrofolate ⇌ 10-Formyltetrahydrofolate + H+ in the cytosol. Methenyltetrahydrofolate Cyclohydrolase (EC 3.5.4.9), encoded by CN26_RS08840 or (CN26_RS07045 and CN26_RS07045).
- 2-Amino-4-hydroxy-6-hydroxymethyl-7,8-dihydropteridine diphosphate + 4-Aminobenzoate → Dihydropteroate + Diphosphate in the cytosol. dihydropteroate synthase (EC 2.5.1.15), encoded by 1069627.3.296.peg.
- meso-2,6-Diaminoheptanedioate + H2O + NADP+ ⇌ H+ + L-2-Amino-6-oxopimelate + NADPH + Ammonium in the cytosol. Meso-diaminopimelate D-dehydrogenase (EC 1.4.1.16), encoded by 1069627.3.1967.peg.
- 7,8-dihydroneopterin 3-triphosphate(4-) + H2O → Dihydroneopterin monophosphate + H+ + Diphosphate in the cytosol. Dihydroneopterin triphosphate pyrophosphatase (EC 3.6.1.-), no gene assigned.
- Dihydroneopterin monophosphate + H2O → Dihydroneopterin + phosphate in the cytosol. Dihydroneopterin monophosphate dephosphorylase (EC 3.6.1.-), no gene assigned.
- Dihydroneopterin → 2-Amino-4-hydroxy-6-hydroxymethyl-7,8-dihydropteridine + glycolaldehyde in the cytosol. dihydroneopterin aldolase (EC 4.1.2.25), encoded by 1069627.3.299_7.peg.
- 2-Amino-4-hydroxy-6-hydroxymethyl-7,8-dihydropteridine + ATP → 2-Amino-4-hydroxy-6-hydroxymethyl-7,8-dihydropteridine diphosphate + AMP + H+ in the cytosol. 2-amino-4-hydroxy-6-hydroxymethyldihydropteridine diphosphokinase (EC 2.7.6.3), encoded by 1069627.3.299_7.peg.
- 5-formyltetrahydrofolate(2-) + ATP → ADP + 5,10-Methenyltetrahydrofolate + phosphate in the cytosol. 5-Formethyltetrahydrofolate Cyclo-Ligase (EC 6.3.3.2), encoded by CN26_RS13320.
- 5,10-Methylenetetrahydrofolate + NADP+ ⇌ 5,10-Methenyltetrahydrofolate + NADPH in the cytosol. Methylenetetrahydrofolate Dehydrogenase (NADP) (EC 1.5.1.5), encoded by CN26_RS07045 and CN26_RS07045.
- 5-Methyltetrahydrofolate + NADP+ ⇌ 2 H+ + 5,10-Methylenetetrahydrofolate + NADPH in the cytosol. methylenetetrahydrofolate reductase NADPH2 (EC 1.5.1.20), encoded by CN26_RS05990.
- GTP + H2O → Formamidopyrimidine nucleoside triphosphate in the cytosol. GTP 7, 8-8, 9-Dihydrolase (EC 3.5.4.16), encoded by CN26_RS04885.
- Formamidopyrimidine nucleoside triphosphate + H2O → 2,5-Diaminopyrimidine nucleoside triphosphate + Formate + H+ in the cytosol. Formamidopyrimidine Nucleoside Triphosphate 7, 8-8, 9-Dihydrolase (EC 3.5.4.16), encoded by CN26_RS04885.
- 2,5-Diaminopyrimidine nucleoside triphosphate → 2,5-Diamino-6-(5-triphosphoryl-3,4-trihydroxy-2-oxopentyl)- amino-4-oxopyrimidine in the cytosol. GTP 7, 8-8, 9-Dihydrolase (EC 3.5.4.16), encoded by CN26_RS04885.
- 7,8-dihydroneopterin 3-triphosphate(4-) + H2O → 2,5-Diamino-6-(5-triphosphoryl-3,4-trihydroxy-2-oxopentyl)- amino-4-oxopyrimidine in the cytosol. 2-Amino-4-Hydroxy-6- (Erythro-1, 2, 3-Trihydroxypropyl) Dihydropteridine Triphosphate 7, 8-8, 9-Dihydrolase (EC 3.5.4.16), encoded by CN26_RS04885.

Genes: 1069627.3.624_22.peg, 1069627.3.1812_21.peg, 1069627.3.1967.peg, CN26_RS10590, 1069627.3.1559_12.peg, 1069627.3.203_11_19.peg, 1069627.3.297_11_19.peg, 1069627.3.299_7.peg, CN26_RS04875, 1069627.3.296.peg, CN26_RS04880, CN26_RS04430, CN26_RS13320, CN26_RS08840, CN26_RS05990, CN26_RS07045, CN26_RS04885